Lysine degradation - Azoarcus sp. KH32C
KEGG pathway aza00310
Organism: Azoarcus sp. KH32C (Prokaryotes > Bacteria > Betaproteobacteria > Azoarcus)
Genes are placed on KEGG's reference pathway by orthology. The organism may not use every step.
Class: Metabolism > Amino acid metabolism

## Reactions
5-Oxopentanoate <=> Glutarate. 5-Oxopentanoate + NAD+ + H2O <=> Glutarate + NADH + H+ (R02401, EC 1.2.1.20). Catalysed by succinate-semialdehyde dehydrogenase / glutarate-semialdehyde dehydrogenase: gabD (AZKH_0024), gabD (AZKH_2557).
Glutarate => Glutaryl-CoA. Glutarate + Succinyl-CoA <=> Glutaryl-CoA + Succinate (R13035, EC 2.8.3.-). Catalysed by glutaryl-CoA transferase: coaT (AZKH_0030).
Glutaryl-CoA => Crotonoyl-CoA. Glutaryl-CoA + Electron-transferring flavoprotein <=> Crotonoyl-CoA + Reduced electron-transferring flavoprotein + CO2 (R02488, EC 1.3.8.6). Catalysed by glutaryl-CoA dehydrogenase: gcdH (AZKH_0029).
Crotonoyl-CoA => (S)-3-Hydroxybutanoyl-CoA. (S)-3-Hydroxybutanoyl-CoA <=> Crotonoyl-CoA + H2O (R03026, EC 4.2.1.17). Catalysed by enoyl-CoA hydratase: AZKH_0739, abmC (AZKH_1857), AZKH_3414; 3-hydroxyacyl-CoA dehydrogenase / enoyl-CoA hydratase / 3-hydroxybutyryl-CoA epimerase: fadB (AZKH_4266), AZKH_p0353.
(S)-3-Hydroxybutanoyl-CoA <=> Acetoacetyl-CoA. (S)-3-Hydroxybutanoyl-CoA + NAD+ <=> Acetoacetyl-CoA + NADH + H+ (R01975, EC 1.1.1.35). Catalysed by 3-hydroxyacyl-CoA dehydrogenase / enoyl-CoA hydratase / 3-hydroxybutyryl-CoA epimerase: fadB, AZKH_p0353.
Acetoacetyl-CoA => Acetyl-CoA. 2 Acetyl-CoA <=> CoA + Acetoacetyl-CoA (R00238, EC 2.3.1.9). Catalysed by acetyl-CoA C-acetyltransferase: AZKH_0512, AZKH_1732, AZKH_2164, thlA (AZKH_2284), AZKH_2350, AZKH_2984, AZKH_3176, fadA (AZKH_4267), atoB (AZKH_p0343), atoB (AZKH_p0347).
L-2-Aminoadipate 6-semialdehyde <=> L-2-Aminoadipate (R13037). Catalysed by L-aminoadipate-semialdehyde dehydrogenase: AZKH_2078.
[Dihydrolipoyllysine-residue succinyltransferase] S-glutaryldihydrolipoyllysine => Glutaryl-CoA. Glutaryl-CoA + Enzyme N6-(dihydrolipoyl)lysine <=> CoA + [Dihydrolipoyllysine-residue succinyltransferase] S-glutaryldihydrolipoyllysine (R02571, EC 2.3.1.61). Catalysed by 2-oxoglutarate dehydrogenase E2 component (dihydrolipoamide succinyltransferase): sucB_odhB (AZKH_1825), sucB_odhB (AZKH_p0467).
Enzyme N6-(dihydrolipoyl)lysine => Enzyme N6-(lipoyl)lysine. Enzyme N6-(dihydrolipoyl)lysine + NAD+ <=> Enzyme N6-(lipoyl)lysine + NADH + H+ (R07618, EC 1.8.1.4). Catalysed by dihydrolipoyl dehydrogenase: lpd (AZKH_1445), odhL_ldp (AZKH_1826).
L-Lysine <=> (3S)-3,6-Diaminohexanoate (R00461, EC 5.4.3.2). Catalysed by lysine 2,3-aminomutase: AZKH_1573.
(3S)-3,6-Diaminohexanoate <=> (3S,5S)-3,5-Diaminohexanoate (R03275, EC 5.4.3.3). Catalysed by beta-lysine 5,6-aminomutase alpha subunit: AZKH_1576; beta-lysine 5,6-aminomutase beta subunit: AZKH_1577.
(3S,5S)-3,5-Diaminohexanoate <=> (S)-5-Amino-3-oxohexanoic acid. (3S,5S)-3,5-Diaminohexanoate + H2O + NAD+ <=> (S)-5-Amino-3-oxohexanoic acid + Ammonia + NADH + H+ (R03349, EC 1.4.1.11). Catalysed by L-erythro-3,5-diaminohexanoate dehydrogenase: yhdH (AZKH_1574).
(S)-5-Amino-3-oxohexanoic acid => Acetoacetate + L-3-Aminobutyryl-CoA. (S)-5-Amino-3-oxohexanoic acid + Acetyl-CoA <=> L-3-Aminobutyryl-CoA + Acetoacetate (R10564, EC 2.3.1.247). Catalysed by 3-keto-5-aminohexanoate cleavage enzyme: AZKH_1579.
L-3-Aminobutyryl-CoA => Crotonoyl-CoA. L-3-Aminobutyryl-CoA <=> Crotonoyl-CoA + Ammonia (R03030, EC 4.3.1.14). Catalysed by 3-aminobutyryl-CoA ammonia-lyase: AZKH_1578.
Acetoacetate + Butanoyl-CoA => Acetoacetyl-CoA. Butanoyl-CoA + Acetoacetate <=> Butanoic acid + Acetoacetyl-CoA (R01365, EC 2.8.3.9). Catalysed by acetate CoA/acetoacetate CoA-transferase alpha subunit: atoD (AZKH_p0588); acetate CoA/acetoacetate CoA-transferase beta subunit: atoA (AZKH_p0587).
D-Lysine <=> 6-Amino-2-oxohexanoate. D-Lysine + 2-Oxo acid <=> 6-Amino-2-oxohexanoate + D-Amino acid (R02851, EC 2.6.1.21). Catalysed by D-alanine transaminase: AZKH_0139.
D-Lysine <=> (2R,5S)-2,5-Diaminohexanoate (R02852, EC 5.4.3.3). Catalysed by beta-lysine 5,6-aminomutase alpha subunit: AZKH_1576; beta-lysine 5,6-aminomutase beta subunit: AZKH_1577.
4-Trimethylammoniobutanal => 4-Trimethylammoniobutanoate. 4-Trimethylammoniobutanal + NAD+ + H2O <=> 4-Trimethylammoniobutanoate + NADH + H+ (R03283, EC 1.2.1.3). Catalysed by aldehyde dehydrogenase (NAD+): aldH (AZKH_2534), betB (AZKH_3333).
